One subsystem of 2420309.3 (emmamglass/PATHGENN), a genome-scale metabolic model of Streptococcus sp. FDAARGOS_521: 12 reactions and 12 genes.
The model file names no subsystems; reactions are grouped by the subsystem or pathway that their identifiers have in BiGG, VMH, KEGG or MetaCyc, so a group may be only a fragment of its pathway.
Gene identifiers with a prefix, such as sag:SAG0698, appear to be sequence matches in KEGG and can belong to other species.

- Glucuronide + H2O ⇌ Alcohol + beta-D-Glucuronic acid in the cytosol. beta-D-glucuronoside glucuronosohydrolase (EC 3.2.1.31), encoded by sag:SAG0698.
- beta-D-Glucuronic acid ⇌ D-Fructuronate in the cytosol. D-glucuronate aldose-ketose-isomerase (EC 5.3.1.12), encoded by sag:SAG0701.
- UTP + Glucose-1-phosphate ⇌ PPi + UDP-glucose in the cytosol. GALU (EC 2.7.7.9), encoded by sag:SAG0406.
- 3-Dehydro-L-gulonate + ATP ⇌ ADP + H+ + 3-keto-L-gulonate-6-phosphate in the cytosol. ATP:3-dehydro-L-gulonate 6-phosphotransferase (EC 2.7.1.53), encoded by sag:SAG1803.
- 3-keto-L-gulonate-6-phosphate + H+ → L-Xylulose 5-phosphate + CO2 in the cytosol. 3-dehydro-L-gulonate-6-phosphate carboxy-lyase (EC 4.1.1.85), encoded by sag:SAG1812.
- L-Lyxulose + ATP ⇌ L-Xylulose 5-phosphate + ADP + H+ in the cytosol. ATP:L-xylulose 5-phosphotransferase (EC 2.7.1.53), encoded by sag:SAG1803.
- L-ribulose-5-phosphate ⇌ L-Xylulose 5-phosphate in the cytosol. Ribulose Phosphate 3 Epimerase (EC 5.-.-.-, 5.1.3.1, 5.1.3.22), encoded by sag:SAG1811.
- L-ribulose-5-phosphate ⇌ D-Xylulose5-phosphate in the cytosol. L-ribulose-5-phosphate 4-epimerase (EC 5.1.3.4), encoded by sag:SAG1810.
- galacturonate ⇌ D-Tagaturonate in the cytosol. D-Galacturonate aldose-ketose-isomerase (EC 5.3.1.12), encoded by sag:SAG0701.
- D-Mannonate → H2O + 2-keto-3-deoxygluconate in the cytosol. D-mannonate hydro-lyase (EC 4.2.1.8), encoded by sag:SAG0702.
- NAD + 2-keto-3-deoxygluconate ⇌ 2,5-Diketo-3-deoxy-D-gluconate + NADH + H+ in the cytosol. 2-Dehydro-3-deoxy-D-gluconate:NAD+ 5-oxidoreductase (EC 1.1.1.125, 1.1.1.127), encoded by sde:Sde_1283 or ssif:AL483_12155.
- beta-D-Xylose + NADP ⇌ D-Xylonolactone + NADPH + H+ in the cytosol. D-xylose:NADP+ 1-oxidoreductase (EC 1.1.1.179), encoded by ppy:PPE_00921 or pta:HPL003_12505.

Subsystem: Pentose and glucuronate interconversions